Path2Models BMID000000141371: Reactions with no subsystem (part 2 of 4)
Organism: Nitrosococcus watsoni (strain C-113)
638 reactions and 428 genes.

154. L-2,4-Diaminobutanoate:pyruvate aminotransferase, EC 2.6.1.46
   pyruvate + L-2,4-diazaniumylbutyrate <-> L-alanine zwitterion + L-aspartate 4-semialdehyde  (intracellular)
   Genes: MetaCyc_GHXU_1607_MONOMER
   KEGG R02293

155. MNXR37414_i, EC 2.3.1.47
   H(+) + a pimelyl-[acp] + L-alanine zwitterion <-> 8-amino-7-oxononanoic acid zwitterion + CO(2) + holo-[acyl-carrier protein]  (intracellular)
   Genes: MetaCyc_GHXU_1012_MONOMER

156. MNXR62757_i, EC 2.3.1.181
   holo-[acyl-carrier protein] + a [glycine-cleavage complex H protein] N6-octanoyl-L-lysine <-> an octanoyl-[acp] + glycine cleavage system lipoyl carrier  (intracellular)
   Genes: MetaCyc_GHXU_494_MONOMER

157. MNXR37882_i, EC 2.3.1.41
   CO(2) + a 3-oxo-decanoyl-[acp] + holo-[acyl-carrier protein] <-> an octanoyl-[acp] + a malonyl-[acp]  (intracellular)
   Genes: MetaCyc_GHXU_1493_MONOMER

158. MNXR63794_i, EC 2.3.1.41
   H(+) + an octanoyl-[acp] + malonyl-CoA <-> CoA + CO(2) + a 3-oxo-decanoyl-[acp]  (intracellular)
   Genes: MetaCyc_GHXU_1362_MONOMER or MetaCyc_GHXU_1489_MONOMER or MetaCyc_GHXU_1493_MONOMER

159. MNXR23871_i, EC 1.1.1.100
   H(+) + NADPH + a 3-oxo-decanoyl-[acp] <-> NADP(+) + an (R)-3-hydroxydecanoyl-[acp]  (intracellular)
   Genes: MetaCyc_GHXU_1491_MONOMER

160. MNXR20342_i, EC 4.2.1.59
   H2O + a trans-Δ2-decenoyl-[acp] <-> an (R)-3-hydroxydecanoyl-[acp]  (intracellular)
   Genes: MetaCyc_GHXU_1000_MONOMER

161. MNXR20971_i, EC 1.3.1.10
   H(+) + a trans-Δ3-cis-Δ9-hexadecenoyl-[acp] + NADPH <-> NADP(+) + a palmitoleoyl-[acp]  (intracellular)

162. MNXR37224_i, EC 2.3.1.-
   (KDO)2-(palmitoleoyl)-lipid IVA + holo-[acyl-carrier protein] <-> a palmitoleoyl-[acp] + (KDO)2-lipid IVA  (intracellular)

163. MNXR20331_i, EC 1.3.1.10
   H(+) + a trans-2-enoyl-[acyl-carrier protein] + NADPH <-> NADP(+) + a 2,3,4-saturated fatty acyl-[acp]  (intracellular)

164. MNXR20330_i, EC 1.3.1.9
   H(+) + NADH(2-) + a trans-2-enoyl-[acyl-carrier protein] <-> a 2,3,4-saturated fatty acyl-[acp] + NAD(+)  (intracellular)

165. MNXR36837_i, EC 2.3.1.41
   CO(2) + a 3-oxoacyl-[acp] + holo-[acyl-carrier protein] <-> a 2,3,4-saturated fatty acyl-[acp] + a malonyl-[acp]  (intracellular)
   Genes: MetaCyc_GHXU_1493_MONOMER

166. MNXR37790_i
   a 3-oxo-petroslinoyl-[acp] + CO(2) + holo-[acyl-carrier protein] <-> a Δ4-hexadecenoyl-[acp] + a malonyl-[acp]  (intracellular)

167. MNXR37884_i, EC 2.3.1.41
   CO(2) + a 3-oxo-myristoyl-[acp] + holo-[acyl-carrier protein] <-> a dodecanoyl-[acp] + a malonyl-[acp]  (intracellular)
   Genes: MetaCyc_GHXU_1493_MONOMER

168. MNXR37881_i, EC 2.3.1.41
   CO(2) + a 3-oxo-octanoyl-[acp] + holo-[acyl-carrier protein] <-> a malonyl-[acp] + a hexanoyl-[acp]  (intracellular)
   Genes: MetaCyc_GHXU_1493_MONOMER

169. MNXR24531_i, EC 2.3.1.41
   CoA + CO(2) + a 3-oxo-behenoyl-[acp] <-> icosanoyl-CoA(4-) + a malonyl-[acp]  (intracellular)
   Genes: MetaCyc_GHXU_1362_MONOMER or MetaCyc_GHXU_1489_MONOMER or MetaCyc_GHXU_1493_MONOMER

170. MNXR37883_i, EC 2.3.1.41
   CO(2) + a 3-oxo-dodecanoyl-[acp] + holo-[acyl-carrier protein] <-> a decanoyl-[acp] + a malonyl-[acp]  (intracellular)
   Genes: MetaCyc_GHXU_1493_MONOMER

171. MNXR63795_i, EC 2.3.1.41
   H(+) + a decanoyl-[acp] + malonyl-CoA <-> CoA + CO(2) + a 3-oxo-dodecanoyl-[acp]  (intracellular)
   Genes: MetaCyc_GHXU_1362_MONOMER or MetaCyc_GHXU_1489_MONOMER or MetaCyc_GHXU_1493_MONOMER

172. MNXR23874_i, EC 1.1.1.100
   H(+) + NADPH + a 3-oxo-dodecanoyl-[acp] <-> a (R)-3-hydroxydodecanoyl-[acp] + NADP(+)  (intracellular)
   Genes: MetaCyc_GHXU_1491_MONOMER

173. MNXR23875_i, EC 4.2.1.59
   H2O + a trans dodec-2-enoyl-[acp] <-> a (R)-3-hydroxydodecanoyl-[acp]  (intracellular)

174. MNXR23894_i
   H(+) + a cis-vaccen-2-enoyl-[acp] + NADPH <-> a cis-vaccenoyl-[acp] + NADP(+)  (intracellular)

175. MNXR37890_i, EC 3.1.2.14
   H(+) + cis-vaccenate + holo-[acyl-carrier protein] <-> a cis-vaccenoyl-[acp] + H2O  (intracellular)

176. MNXR62701_i
   H(+) + NADPH + selenodiglutathione(2-) <-> H(+) + NADP(+) + glutathione + glutathioselenol(1-)  (intracellular)

177. MNXR62703_i
   H(+) + NADPH + glutathioselenol(1-) <-> NADP(+) + glutathione + hydrogen selenide  (intracellular)

178. MNXR63158_i, EC 2.5.1.18
   glutathione + 4-hydroxynon-2-enal <-> 4-hydroxy-2-nonenal-glutathione conjugate  (intracellular)
   Genes: MetaCyc_GHXU_16_MONOMER or MetaCyc_GHXU_398_MONOMER or MetaCyc_GHXU_1677_MONOMER

179. MNXR20437_i, EC 2.5.1.18
   glutathione + RX <-> HX + a glutathione-toxin conjugate  (intracellular)
   Genes: MetaCyc_GHXU_16_MONOMER or MetaCyc_GHXU_398_MONOMER or MetaCyc_GHXU_1677_MONOMER

180. MNXR61974_i, EC 2.5.1.18
   H(+) + 2,4-dinitrophenyl-S-glutathione + Cl(-) <-> 1-chloro-2,4-dinitrobenzene + glutathione  (intracellular)
   Genes: MetaCyc_GHXU_16_MONOMER or MetaCyc_GHXU_398_MONOMER or MetaCyc_GHXU_1677_MONOMER

181. MNXR62674_i, EC 1.8.4.9
   3 H(+) + selenous acid + AMP + glutathione disulfide(2-) <-> 2 H(+) + adenosine 5'-phosphoselenate + 2 glutathione  (intracellular)

182. S-(2-Hydroxyacyl)glutathione hydrolase, EC 3.1.2.6
   H2O + S-(2-hydroxyacyl)glutathione <-> glutathione + 2-hydroxy carboxylate  (intracellular)
   Genes: MetaCyc_GHXU_1392_MONOMER or MetaCyc_GHXU_1645_MONOMER
   KEGG R04090

183. MNXR20655_i, EC 1.8.4.-
   2 glutathione + an oxidized glutaredoxin <-> glutathione disulfide(2-) + a reduced glutaredoxin  (intracellular)

184. MNXR24028_i, EC 1.20.4.1
   H2O + arsenite(1-) + an oxidized glutaredoxin <-> a reduced glutaredoxin + arsenate(2-)  (intracellular)
   Genes: MetaCyc_GHXU_189_MONOMER

185. MNXR23659_i, EC 2.3.2.2
   hypoglycin A + glutathione <-> hypoglycin B + L-cysteinylglycine  (intracellular)
   Genes: MetaCyc_GHXU_2387_MONOMER

186. S-(hydroxymethyl)glutathione:NADP+ oxidoreductase, EC 1.1.1.284
   H(+) + NADPH + S-formylglutathionate(1-) <-> S-(hydroxymethyl)glutathione(1-) + NADP(+)  (intracellular)
   Genes: MetaCyc_GHXU_1721_MONOMER
   KEGG R07140

187. MNXR64075_i, EC 1.1.1.100
   H(+) + a cis,cis-delta11,23-3-oxo-C42:2-[acp] + NADPH <-> a cis,cis-delta11,23-3-hydroxyC42:2-[acp] + NADP(+)  (intracellular)
   Genes: MetaCyc_GHXU_1491_MONOMER

188. MNXR64058_i, EC 1.1.1.100
   H(+) + a cis,cis-delta5,17-3-oxo-C36:2-[acp] + NADPH <-> a cis,cis-delta5,17-3-hydroxyC36:2[acp] + NADP(+)  (intracellular)
   Genes: MetaCyc_GHXU_1491_MONOMER

189. MNXR64025_i, EC 1.1.1.100
   H(+) + a cis,cis-delta17,35-3-oxo-C54:2-[acp] + NADPH <-> a cis,cis-delta17,35-3-hydroxyC54:2-[acp] + NADP(+)  (intracellular)
   Genes: MetaCyc_GHXU_1491_MONOMER

190. MNXR64037_i, EC 1.1.1.100
   H(+) + a cis,cis-delta9,21-3-oxo-C40:2-[acp] + NADPH <-> a cis,cis-delta9,21-3-hydroxyC40:2-[acp] + NADP(+)  (intracellular)
   Genes: MetaCyc_GHXU_1491_MONOMER

191. methane,NADPH:oxygen oxidoreductase (hydroxylating), EC 1.14.13.25, 1.14.18.3
   H(+) + dioxygen + NADPH + methane <-> methanol + H2O + NADP(+)  (intracellular)
   Genes: MetaCyc_GHXU_643_MONOMER or MetaCyc_GHXU_644_MONOMER or MetaCyc_GHXU_645_MONOMER
   KEGG R01143

192. MNXR23868_i, EC 1.1.1.100
   H(+) + NADPH + a 3-oxo-octanoyl-[acp] <-> a (R)-3-hydroxyoctanoyl-[acp] + NADP(+)  (intracellular)
   Genes: MetaCyc_GHXU_1491_MONOMER

193. MNXR20007_i, EC 4.2.1.59
   H2O + a trans oct-2-enoyl-[acp] <-> a (R)-3-hydroxyoctanoyl-[acp]  (intracellular)

194. MNXR24442_i, EC 1.1.1.100
   NADPH + a 3-oxo-behenoyl-[acp] <-> NADP(+) + a (R)-3-hydroxybehenoyl-[acp]  (intracellular)
   Genes: MetaCyc_GHXU_1491_MONOMER

195. MNXR24505_i, EC 4.2.1.-
   H2O + a trans-docos-2-enoyl-[acp] <-> a (R)-3-hydroxybehenoyl-[acp]  (intracellular)

196. MNXR64011_i, EC 1.1.1.100
   H(+) + a cis,cis-delta13,31-3-oxo-C50:2-[acp] + NADPH <-> a cis,cis-delta13,31-3-hydroxy C50:2-[acp] + NADP(+)  (intracellular)
   Genes: MetaCyc_GHXU_1491_MONOMER

197. MNXR24130_i, EC 1.1.1.100
   H(+) + a 3-oxo-cis-Δ5-dodecenoyl-[acp] + NADPH <-> a 3R-hydroxy cis Δ5-dodecenoyl-[acp] + NADP(+)  (intracellular)
   Genes: MetaCyc_GHXU_1491_MONOMER

198. MNXR24131_i, EC 4.2.1.59
   a trans-Δ3-cis-Δ5-dodecenoyl-[acp] + H2O <-> a 3R-hydroxy cis Δ5-dodecenoyl-[acp]  (intracellular)
   Genes: MetaCyc_GHXU_2339_MONOMER

199. MNXR23878_i, EC 1.1.1.100
   H(+) + NADPH + a 3-oxo-myristoyl-[acp] <-> NADP(+) + an (3R)-3-hydroxymyristoyl-[acp]  (intracellular)
   Genes: MetaCyc_GHXU_1491_MONOMER

200. MNXR38093_i, EC 2.3.1.191
   H(+) + UDP-2,3-bis(3-hydroxytetradecanoyl)-D-glucosamine(2-) + holo-[acyl-carrier protein] <-> UDP-3-O-[(3R)-3-hydroxytetradecanoyl]-D-glucosamine(1-) + an (3R)-3-hydroxymyristoyl-[acp]  (intracellular)
   Genes: MetaCyc_GHXU_2937_MONOMER

201. MNXR23879_i, EC 4.2.1.59
   H2O + a trans tetradec-2-enoyl-[acp] <-> an (3R)-3-hydroxymyristoyl-[acp]  (intracellular)

202. MNXR38095_i, EC 2.3.1.129
   UDP-N-acetyl-alpha-D-glucosamine(2-) + an (3R)-3-hydroxymyristoyl-[acp] <-> UDP-3-O-[(3R)-3-hydroxytetradecanoyl]-N-acetyl-alpha-D-glucosamine + holo-[acyl-carrier protein]  (intracellular)
   Genes: MetaCyc_GHXU_1390_MONOMER or MetaCyc_GHXU_2338_MONOMER

203. MNXR63775_i, EC 3.1.2.14
   H2O + a stearoyl-[acp] <-> H(+) + stearate + holo-[acyl-carrier protein]  (intracellular)

204. acyl-ACP:sn-glycerol-3-phosphate 1-O-acyltransferase, EC 2.3.1.15
   sn-glycerol 3-phosphate(2-) + acyl-[acyl-carrier protein] <-> 1-acyl-sn-glycerol 3-phosphate + holo-[acyl-carrier protein]  (intracellular)
   KEGG R09380

205. acyl-ACP:1-acyl-sn-glycerol-3-phosphate 2-O-acyltransferase, EC 2.3.1.51
   a 1,2-diacylglycerol-3-phosphate + holo-[acyl-carrier protein] <-> 1-acyl-sn-glycerol 3-phosphate + acyl-[acyl-carrier protein]  (intracellular)
   KEGG R09381

206. MNXR61508_i, EC 2.3.1.41
   CO(2) + a 3-oxoacyl-[acp] + holo-[acyl-carrier protein] <-> a malonyl-[acp] + acyl-[acyl-carrier protein]  (intracellular)
   Genes: MetaCyc_GHXU_1362_MONOMER or MetaCyc_GHXU_1489_MONOMER or MetaCyc_GHXU_1493_MONOMER

207. MNXR64018_i, EC 2.3.1.41
   a cis-delta19-C38:1-[acp] + a malonyl-[acp] <-> a cis-delta21-3-oxo-C40:1-[acp] + CO(2) + holo-[acyl-carrier protein]  (intracellular)
   Genes: MetaCyc_GHXU_1493_MONOMER

208. MNXR64043_i, EC 1.1.1.100
   H(+) + a cis-delta21-3-oxo-C40:1-[acp] + NADPH <-> a cis-delta21-3-hydroxyC40:1-[acp] + NADP(+)  (intracellular)
   Genes: MetaCyc_GHXU_1491_MONOMER

209. MNXR64052_i, EC 1.1.1.100
   H(+) + a cis-delta7-3-oxo-C26:1-[acp] + NADPH <-> a cis-delta7-3-hydroxyC26:1-[acp] + NADP(+)  (intracellular)
   Genes: MetaCyc_GHXU_1491_MONOMER

210. MNXR64073_i, EC 1.1.1.100
   H(+) + a cis,cis-delta9,27-3-oxo-C46:2-[acp] + NADPH <-> a cis,cis-delta9,27-3-hydroxyC46:2-[acp] + NADP(+)  (intracellular)
   Genes: MetaCyc_GHXU_1491_MONOMER

211. MNXR64065_i, EC 1.1.1.100
   H(+) + a cis,cis-delta15,27-3-oxo-C46:2-[acp] + NADPH <-> a cis,cis-delta15,27-3-hydroxyC46:2-[acp] + NADP(+)  (intracellular)
   Genes: MetaCyc_GHXU_1491_MONOMER

212. MNXR64059_i, EC 1.1.1.100
   H(+) + a cis,cis-delta19,37-3-oxo-C56:2-[acp] + NADPH <-> a cis,cis-delta19,37-3-hydroxy-C56:2-[acp] + NADP(+)  (intracellular)
   Genes: MetaCyc_GHXU_1491_MONOMER

213. RXN-14023
   glycolaldehyde + H(+) + NADPH <-> ethylene glycol + NADP(+)  (intracellular)
   Genes: MetaCyc_GHXU_1474_MONOMER or MetaCyc_GHXU_2770_MONOMER

214. MNXR64051_i, EC 1.1.1.100
   H(+) + a cis-delta15-3-oxo-C34:1-[acp] + NADPH <-> a cis-delta15-3-hydroxyC34:1-[acp] + NADP(+)  (intracellular)
   Genes: MetaCyc_GHXU_1491_MONOMER

215. MNXR64039_i, EC 1.1.1.100
   H(+) + a cis-delta13-3-oxo-C32:1-[acp] + NADPH <-> a cis-delta13-3-hydroxyC32:1-[acp] + NADP(+)  (intracellular)
   Genes: MetaCyc_GHXU_1491_MONOMER

216. MNXR23888_i, EC 1.1.1.100
   H(+) + a 3-oxo-petroslinoyl-[acp] + NADPH <-> a (R)-3-hydroxypetroselinoyl-[acp] + NADP(+)  (intracellular)
   Genes: MetaCyc_GHXU_1491_MONOMER

217. MNXR23889_i, EC 4.2.1.-
   a petrosel-2-enoyl-[acp] + H2O <-> a (R)-3-hydroxypetroselinoyl-[acp]  (intracellular)

218. MNXR21506_i, EC 1.1.1.100
   H(+) + a 3-oxo-glutaryl-[acp] methyl ester + NADPH <-> a 3R-hydroxyglutaryl-[acp] methyl ester + NADP(+)  (intracellular)
   Genes: MetaCyc_GHXU_1491_MONOMER

219. MNXR21507_i, EC 4.2.1.59
   a 3R-hydroxyglutaryl-[acp] methyl ester <-> an enoylglutaryl-[acp] methyl ester + H2O  (intracellular)

220. MNXR21508_i, EC 1.3.1.10
   H(+) + an enoylglutaryl-[acp] methyl ester + NADPH <-> a glutaryl-[acp] methyl ester + NADP(+)  (intracellular)

221. MNXR37413_i, EC 2.3.1.41
   a 3-oxo-pimelyl-[acp] methyl ester + CO(2) + holo-[acyl-carrier protein] <-> a glutaryl-[acp] methyl ester + a malonyl-[acp]  (intracellular)
   Genes: MetaCyc_GHXU_1493_MONOMER

222. RXN3O-1803
   a palmitoyl-[acp] + a malonyl-[acp] <-> a 3-oxo-stearoyl-[acp] + CO(2) + holo-[acyl-carrier protein]  (intracellular)
   Genes: MetaCyc_GHXU_1493_MONOMER

223. MNXR63788_i, EC 2.3.1.41
   H(+) + a palmitoyl-[acp] + malonyl-CoA <-> a 3-oxo-stearoyl-[acp] + CoA + CO(2)  (intracellular)
   Genes: MetaCyc_GHXU_1362_MONOMER or MetaCyc_GHXU_1489_MONOMER or MetaCyc_GHXU_1493_MONOMER

224. MNXR23932_i, EC 1.1.1.100
   H(+) + a 3-oxo-stearoyl-[acp] + NADPH <-> a (R)-3-hydroxystearoyl-[acp] + NADP(+)  (intracellular)

225. MNXR23933_i, EC 4.2.1.59
   a trans-octadec-2-enoyl-[acp] + H2O <-> a (R)-3-hydroxystearoyl-[acp]  (intracellular)

226. MNXR64079_i, EC 1.1.1.100
   H(+) + a cis,cis-delta17,29-3-oxo-C48:2-[acp] + NADPH <-> a cis,cis-delta17,29-3-hydroxyC48:2-[acp] + NADP(+)  (intracellular)
   Genes: MetaCyc_GHXU_1491_MONOMER

227. MNXR62516_i, EC 1.2.1.-
   H(+) + H(+) + apo-4'-lycopenoate + NADPH <-> apo-4'-lycopenal + H2O + NADP(+)  (intracellular)
   Genes: MetaCyc_GHXU_1474_MONOMER or MetaCyc_GHXU_2770_MONOMER

228. MNXR64035_i, EC 1.1.1.100
   H(+) + a cis-delta9-3-oxo-C28:1-[acp] + NADPH <-> a cis-delta9-3-hydroxyC28:1-[acp] + NADP(+)  (intracellular)
   Genes: MetaCyc_GHXU_1491_MONOMER

229. MNXR64021_i, EC 1.1.1.100
   H(+) + a cis-delta11-3-oxo-C30:1-[acp] + NADPH <-> a cis-delta11-3-hydroxyC30:1-[acp] + NADP(+)  (intracellular)
   Genes: MetaCyc_GHXU_1491_MONOMER

230. MNXR23882_i, EC 1.1.1.100
   H(+) + NADPH + a 3-oxo-palmitoyl-[acp] <-> an (R)-3-hydroxypalmitoyl-[acp] + NADP(+)  (intracellular)
   Genes: MetaCyc_GHXU_1491_MONOMER

231. MNXR20008_i, EC 4.2.1.59
   H2O + a trans hexadecenoyl-[acp] <-> an (R)-3-hydroxypalmitoyl-[acp]  (intracellular)

232. MNXR64012_i, EC 1.1.1.100
   H(+) + a cis-delta19-3-oxo-C38:1-[acp] + NADPH <-> a cis-delta19-3-hydroxyC38:1-[acp] + NADP(+)  (intracellular)
   Genes: MetaCyc_GHXU_1491_MONOMER

233. MNXR64031_i, EC 1.1.1.100
   H(+) + a cis,cis-delta13,25-3-oxo-C44:2-[acp] + NADPH <-> a cis,cis-delta13,25-3-hydroxyC44:2-[acp] + NADP(+)  (intracellular)
   Genes: MetaCyc_GHXU_1491_MONOMER

234. MNXR23892_i, EC 1.1.1.100
   H(+) + a 3-oxo-cis-vaccenoyl-[acp] + NADPH <-> a (R)-3-hydroxy-cis-vaccenoyl-[acp] + NADP(+)  (intracellular)
   Genes: MetaCyc_GHXU_1491_MONOMER

235. MNXR23893_i, EC 4.2.1.59
   a (R)-3-hydroxy-cis-vaccenoyl-[acp] <-> a cis-vaccen-2-enoyl-[acp] + H2O  (intracellular)

236. MNXR20965_i, EC 1.1.1.100
   H(+) + a 3-oxo-cis-Δ7-tetradecenoyl-[acp] + NADPH <-> a 3R-hydroxy cis Δ7-tetradecenoyl-[acp] + NADP(+)  (intracellular)
   Genes: MetaCyc_GHXU_1491_MONOMER

237. MNXR20966_i, EC 4.2.1.59
   a 3R-hydroxy cis Δ7-tetradecenoyl-[acp] <-> a trans-Δ3-cis-Δ7-tetradecenoyl-[acp] + H2O  (intracellular)

238. aldehyde:NADP+ oxidoreductase, EC 1.2.1.4, 1.2.1.5
   H2O + aldehyde + NADP(+) <-> 2 H(+) + NADPH + fatty acid anion  (intracellular)
   Genes: MetaCyc_GHXU_1474_MONOMER or MetaCyc_GHXU_2770_MONOMER
   KEGG R00634

239. Monocarboxylic acid amide amidohydrolase, EC 3.5.1.4
   H2O + monocarboxylic acid amide <-> H(+) + NH4(+) + fatty acid anion  (intracellular)
   Genes: MetaCyc_GHXU_488_MONOMER
   KEGG R03909

240. MNXR63220_i, EC 1.2.1.3
   H2O + fatty aldehyde + NAD(+) <-> H(+) + NADH(2-) + fatty acid anion  (intracellular)
   Genes: MetaCyc_GHXU_3055_MONOMER

241. Acyl phosphate phosphohydrolase, EC 3.6.1.7
   H(+) + fatty acid anion + phosphate <-> acyl monophosphate + H2O  (intracellular)
   Genes: MetaCyc_GHXU_769_MONOMER
   KEGG R00539

242. N-Acyl-L-aspartate amidohydrolase, EC 3.5.1.15
   H2O + N-acyl-L-aspartic acid <-> L-aspartate(1-) + fatty acid anion  (intracellular)
   Genes: MetaCyc_GHXU_154_MONOMER or MetaCyc_GHXU_1622_MONOMER
   KEGG R00546

243. MNXR55084_i, EC 1.4.3.-, 1.4.3.16
   H(+) + succinate(2-) + Iminoaspartate <-> L-aspartate(1-) + fumarate(2-)  (intracellular)
   Genes: MetaCyc_GHXU_679_MONOMER

244. MNXR20784_i, EC 6.3.4.5
   H(+) + canavaninosuccinate + diphosphate(3-) + AMP <-> O-ureidohomoserine + ATP + L-aspartate(1-)  (intracellular)
   Genes: MetaCyc_GHXU_1005_MONOMER

245. MNXR23556_i, EC 2.1.3.-
   carbamoyl phosphate(2-) + L-canaline <-> O-ureidohomoserine + phosphate  (intracellular)
   Genes: MetaCyc_GHXU_2378_MONOMER

246. MNXR52112_i, EC 1.3.5.4
   succinate(2-) + a menaquinone <-> a menaquinol + fumarate(2-)  (intracellular)
   Genes: MetaCyc_GHXU_675_MONOMER

247. MNXR63934_i, EC 1.3.5.3
   protoporphyrinogen(2-) + 3 a menaquinone <-> 3 a menaquinol + Protoporphyrin  (intracellular)

248. MNXR62553_i, EC 1.7.5.2
   H2O + dinitrogen oxide + a menaquinone <-> 2 nitric oxide + a menaquinol  (intracellular)
   Genes: MetaCyc_GHXU_426_MONOMER or MetaCyc_GHXU_1289_MONOMER or MetaCyc_GHXU_1290_MONOMER

249. MNXR62051_i, EC 1.7.2.1
   H2O + nitric oxide + ferricytochrome c <-> 2 H(+) + nitrite + a reduced c-type cytochrome  (intracellular)

250. MNXR61914_i, EC 1.9.3.1
   2 H2O + 4 ferricytochrome c <-> 4 a reduced c-type cytochrome + dioxygen  (intracellular)
   Genes: MetaCyc_GHXU_1156_MONOMER or MetaCyc_GHXU_1158_MONOMER or MetaCyc_GHXU_1374_MONOMER or MetaCyc_GHXU_3075_MONOMER or MetaCyc_GHXU_3076_MONOMER or MetaCyc_GHXU_3149_MONOMER or MetaCyc_GHXU_3150_MONOMER or MetaCyc_GHXU_1157_MONOMER or MetaCyc_GHXU_1375_MONOMER or MetaCyc_GHXU_3146_MONOMER

251. MNXR62554_i, EC 1.7.2.4
   H2O + 2 ferricytochrome c + dinitrogen <-> 2 H(+) + 2 a reduced c-type cytochrome + dinitrogen oxide  (intracellular)

252. MNXR63083_i, EC 1.7.2.-
   3 H(+) + a reduced c-type cytochrome + nitric oxide <-> ferricytochrome c + hydroxylamine  (intracellular)

253. MNXR61449_i, EC 1.10.2.2
   2 a reduced c-type cytochrome + L-glutamine residue <-> an ubiquinol + 2 ferricytochrome c  (intracellular)
   Genes: MetaCyc_GHXU_401_MONOMER

254. MNXR63948_i, EC 1.3.5.2, 1.3.99.11
   (S)-dihydroorotate + L-glutamine residue <-> an ubiquinol + orotate  (intracellular)
   Genes: MetaCyc_GHXU_272_MONOMER

255. MNXR63900_i, EC 1.1.5.3
   L-glutamine residue + sn-glycerol 3-phosphate(2-) <-> an ubiquinol + glycerone phosphate  (intracellular)
   Genes: MetaCyc_GHXU_2835_MONOMER

256. MNXR61961_i, EC 1.1.5.2
   beta-D-glucose + L-glutamine residue <-> an ubiquinol + D-glucono-1,5-lactone  (intracellular)
   Genes: MetaCyc_GHXU_1295_MONOMER

257. MNXR63912_i, EC 1.6.5.3, 1.6.5.9
   H(+) + NADH(2-) + L-glutamine residue <-> an ubiquinol + NAD(+)  (intracellular)
   Genes: MetaCyc_GHXU_577_MONOMER or MetaCyc_GHXU_1195_MONOMER or MetaCyc_GHXU_1944_MONOMER or MetaCyc_GHXU_1951_MONOMER or MetaCyc_GHXU_2676_MONOMER

258. MNXR64189_i, EC 1.3.5.1
   succinate(2-) + L-glutamine residue <-> an ubiquinol + fumarate(2-)  (intracellular)
   Genes: MetaCyc_GHXU_673_MONOMER or MetaCyc_GHXU_675_MONOMER or MetaCyc_GHXU_676_MONOMER

259. MNXR62045_i, EC 1.6.5.3
   5 H(+) + NADH(2-) + L-glutamine residue <-> 4 H(+) + an ubiquinol + NAD(+)  (intracellular)
   Genes: MetaCyc_GHXU_567_MONOMER or MetaCyc_GHXU_576_MONOMER or MetaCyc_GHXU_577_MONOMER or MetaCyc_GHXU_579_MONOMER or MetaCyc_GHXU_580_MONOMER or MetaCyc_GHXU_1160_MONOMER or MetaCyc_GHXU_1161_MONOMER or MetaCyc_GHXU_1164_MONOMER or MetaCyc_GHXU_1195_MONOMER or MetaCyc_GHXU_1942_MONOMER or MetaCyc_GHXU_1944_MONOMER or MetaCyc_GHXU_1950_MONOMER or MetaCyc_GHXU_1951_MONOMER or MetaCyc_GHXU_1952_MONOMER or MetaCyc_GHXU_1953_MONOMER or MetaCyc_GHXU_1954_MONOMER or MetaCyc_GHXU_2672_MONOMER or MetaCyc_GHXU_2675_MONOMER or MetaCyc_GHXU_2676_MONOMER or MetaCyc_GHXU_2677_MONOMER or MetaCyc_GHXU_2679_MONOMER or MetaCyc_GHXU_568_MONOMER

260. MNXR61473_i, EC 1.8.1.4
   H(+) + NADH(2-) + a [lipoyl-carrier protein] N6-lipoyl-L-lysine <-> a [lipoyl-carrier protein] N6-dihydrolipoyl-L-lysine + NAD(+)  (intracellular)
   Genes: MetaCyc_GHXU_98_MONOMER or MetaCyc_GHXU_1168_MONOMER

261. MNXR22917_i, EC 1.8.1.4
   H(+) + NADH(2-) + a [2-oxoglutarate dehydrogenase E2 protein] N6-lipoyl-L-lysine <-> a [2-oxoglutarate dehydrogenase E2 protein] N6-dihydrolipoyl-L-lysine + NAD(+)  (intracellular)

262. MNXR63852_i, EC 2.3.1.61
   H(+) + a [2-oxoglutarate dehydrogenase E2 protein] N6-dihydrolipoyl-L-lysine + succinyl-CoA <-> CoA + a [2-oxoglutarate dehydrogenase E2 protein] N6-S-succinyldihydrolipoyl-L-lysine  (intracellular)

263. MNXR19607_i, EC 1.2.4.2
   2 H(+) + a [2-oxoglutarate dehydrogenase E2 protein] N6-lipoyl-L-lysine + 2-oxoglutarate <-> a [2-oxoglutarate dehydrogenase E2 protein] N6-S-succinyldihydrolipoyl-L-lysine + CO(2)  (intracellular)
   Genes: MetaCyc_GHXU_96_MONOMER

264. MNXR22552_i, EC 1.1.1.-
   NADH(2-) + CO(2) + D-ribulose 5-phosphate(2-) <-> 6-phosphonatooxy-D-gluconate + NAD(+)  (intracellular)

265. Dihydrolipoamide:NAD+ oxidoreductase, EC 1.8.1.4
   H(+) + NADH(2-) + lipoamide <-> (R)-dihydrolipoamide + NAD(+)  (intracellular)
   Genes: MetaCyc_GHXU_98_MONOMER or MetaCyc_GHXU_1168_MONOMER
   KEGG R01698

266. MNXR23934_i, EC 1.3.1.9
   H(+) + NADH(2-) + a trans-octadec-2-enoyl-[acp] <-> a stearoyl-[acp] + NAD(+)  (intracellular)

267. MNXR64215_i, EC 1.1.1.-
   H2O + 2 NAD(+) + UDP-N-acetyl-alpha-D-mannosamine <-> 3 H(+) + 2 NADH(2-) + UDP-N-acetyl-beta-D-mannosaminouronate  (intracellular)
   Genes: MetaCyc_GHXU_487_MONOMER

268. MNXR56888_i, EC 2.4.1.180
   H(+) + UDP + beta-D-ManNAcA-(1->4)-alpha-D-GlcNAc-1-diphospho-ditrans,octacis-undecaprenol <-> N-acetyl-D-glucosaminyldiphospho-ditrans,octacis-undecaprenol + UDP-N-acetyl-beta-D-mannosaminouronate  (intracellular)

269. UDP-N-acetyl-D-glucosamine:undecaprenyl-phosphate N-acetyl-D-glucosamine phosphotransferase, EC 2.7.8.33
   UDP-N-acetyl-alpha-D-glucosamine(2-) + ditrans,octacis-undecaprenyl phosphate <-> N-acetyl-D-glucosaminyldiphospho-ditrans,octacis-undecaprenol + UMP(2-)  (intracellular)
   Genes: MetaCyc_GHXU_670_MONOMER
   KEGG R08856

270. MNXR62269_i, EC 2.7.8.-
   UDP-N-acetylmuramoyl-L-alanyl-D-glutamyl-6-carboxy-L-lysyl-D-alanyl-D-alanine + trans,octacis-decaprenyl phosphate <-> N-acetylmuramoyl-pentapeptide-diphospho-decaprenol + UMP(2-)  (intracellular)
   Genes: MetaCyc_GHXU_229_MONOMER

271. MNXR62270_i, EC 2.4.1.227
   H(+) + N-acetylglucosamine--N-acetylmuramyl-(pentapeptide) pyrophosphoryl-decaprenol + UDP <-> N-acetylmuramoyl-pentapeptide-diphospho-decaprenol + UDP-N-acetyl-alpha-D-glucosamine(2-)  (intracellular)
   Genes: MetaCyc_GHXU_232_MONOMER

272. MNXR62354_i, EC 2.4.1.227
   H(+) + N-acetylmuramoyl-L-alanyl-D-glutamyl-L-lysyl-D-alanine-diphosphoundecaprenyl-N-acetylglucosamine + UDP <-> N-acetylmuramoyl-L-alanyl-γ-D-glutamyl-L-lysyl- D-alanyl-diphosphoundecaprenol + UDP-N-acetyl-alpha-D-glucosamine(2-)  (intracellular)
   Genes: MetaCyc_GHXU_232_MONOMER

273. MNXR37391_i, EC 2.7.8.13
   ditrans,octacis-undecaprenyl phosphate + UDP-N-acetylmuramoyl-L-alanyl-γ-D-glutamyl-L-lysyl-D-alanine <-> N-acetylmuramoyl-L-alanyl-γ-D-glutamyl-L-lysyl- D-alanyl-diphosphoundecaprenol + UMP(2-)  (intracellular)
   Genes: MetaCyc_GHXU_229_MONOMER

274. MNXR61617_i, EC 2.7.8.6
   UMP(2-) + α-D-galactosyl-diphosphoundecaprenol <-> ditrans,octacis-undecaprenyl phosphate + UDP-alpha-D-galactose  (intracellular)
   Genes: MetaCyc_GHXU_1831_MONOMER

275. MNXR36198_i, EC 2.7.8.13
   UDP-N-acetylmuramoyl-L-alanyl-gamma-D-glutamyl-L-lysyl-D-alanyl-D-alanine(3-) + ditrans,octacis-undecaprenyl phosphate <-> undecaprenyldiphosphonato-N-acetylmuramoyl-L-alanyl-D-gamma-glutamyl-L-lysyl-D-alanyl-D-alanine + UMP(2-)  (intracellular)
   Genes: MetaCyc_GHXU_229_MONOMER

276. RXN-14025
   UMP(2-) + H2O <-> uridine + phosphate  (intracellular)

277. MNXR6175_i, EC 3.2.2.3
   H2O + uridine <-> uracil + aldehydo-D-ribose  (intracellular)

278. MNXR24255_i
   beta-D-ribose <-> aldehydo-D-ribose  (intracellular)

279. MNXR22786_i
   H(+) + ribose-1-arsenate + dihydrolipoate <-> lipoate + aldehydo-D-ribose + arsenite(1-)  (intracellular)
   Genes: MetaCyc_GHXU_189_MONOMER

280. MNXR20082_i, EC 3.2.2.7
   H2O + adenosine <-> adenine + aldehydo-D-ribose  (intracellular)

281. MNXR5507_i, EC 3.2.2.-
   H2O + cytidine <-> aldehydo-D-ribose + cytosine  (intracellular)

282. MNXR22348_i
   NADH(2-) + H2O <-> (6S)-6beta-hydroxy-1,4,5,6-tetrahydronicotinamide adenine dinucleotide  (intracellular)

283. MNXR22349_i
   NADH(2-) + H2O <-> (6R)-6beta-hydroxy-1,4,5,6-tetrahydronicotinamide adenine dinucleotide  (intracellular)

284. MNXR20704_i, EC 1.2.1.3
   H2O + octanal + NAD(+) <-> 2 H(+) + NADH(2-) + octanoate  (intracellular)
   Genes: MetaCyc_GHXU_1474_MONOMER or MetaCyc_GHXU_2770_MONOMER or MetaCyc_GHXU_3055_MONOMER

285. RXN66-479
   phytenal: C20H38O + NAD(+) + H2O <-> phytenate: C20H37O2 + NADH(2-) + 2 H(+)  (intracellular)
   Genes: MetaCyc_GHXU_3055_MONOMER

286. MNXR62414_i, EC 1.2.1.3
   2 H(+) + NADH(2-) + (2-trans-6-trans)-farnesoate <-> (2E,6E)-farnesal + H2O + NAD(+)  (intracellular)

287. MNXR64144_i, EC 1.2.1.-
   H2O + fatty aldehyde + NAD(+) <-> 2 H(+) + NADH(2-) + a 2,3,4-saturated fatty acid  (intracellular)

288. MNXR61858_i, EC 6.2.1.3
   diphosphate(3-) + AMP + a 2,3,4-saturated fatty acyl CoA <-> CoA + ATP + a 2,3,4-saturated fatty acid  (intracellular)
   Genes: MetaCyc_GHXU_1788_MONOMER

289. MNXR24001_i, EC 1.2.1.3
   H2O + NAD(+) + 3-dimethylsulfoniopropionaldehyde <-> 2 H(+) + NADH(2-) + S,S-dimethyl-beta-propiothetin  (intracellular)
   Genes: MetaCyc_GHXU_3055_MONOMER

290. MNXR22555_i, EC 1.2.1.3
   H2O + D-glyceraldehyde 3-phosphate + NAD(+) <-> 2 H(+) + NADH(2-) + 3-phospho-D-glycerate  (intracellular)
   Genes: MetaCyc_GHXU_3055_MONOMER

291. 4-(phosphonooxy)threonine:NAD oxidoreductase, EC 1.1.1.262
   NADH(2-) + 3-ammonio-2-oxopropyl phosphate(1-) + CO(2) <-> 4-(phosphonooxy)-L-threonine + NAD(+)  (intracellular)
   Genes: MetaCyc_GHXU_1418_MONOMER
   KEGG R05837

292. MNXR37719_i, EC 1.5.1.-
   5,6,7,8-tetrahydrobiopterin + NAD(+) <-> H(+) + NADH(2-) + 7,8-dihydrobiopterin  (intracellular)

293. MNXR37718_i, EC 4.2.1.96
   4a-hydroxytetrahydrobiopterin <-> H2O + 7,8-dihydrobiopterin  (intracellular)
   Genes: MetaCyc_GHXU_885_MONOMER

294. MNXR26379_i, EC 1.17.1.4
   2 H(+) + NADH(2-) + urate <-> 9H-xanthine + H2O + NAD(+)  (intracellular)

295. MNXR23954_i, EC 1.3.1.9
   H(+) + NADH(2-) + a trans hexadecenoyl-[acp] <-> a palmitoyl-[acp] + NAD(+)  (intracellular)

296. MNXR37887_i, EC 3.1.2.14
   H2O + a palmitoyl-[acp] <-> H(+) + palmitate + holo-[acyl-carrier protein]  (intracellular)

297. MNXR37202_i, EC 2.3.1.-
   (KDO)2-(palmitoleoyl-myristoyl)-lipid A + holo-[acyl-carrier protein] <-> a myristoyl-[acp] + (KDO)2-(palmitoleoyl)-lipid IVA  (intracellular)

298. MNXR37201_i, EC 2.3.1.-
   holo-[acyl-carrier protein] + Kdo2-lipid A(6-) <-> (KDO)2-(lauroyl)-lipid IVA + a myristoyl-[acp]  (intracellular)

299. MNXR63797_i, EC 2.3.1.41
   H(+) + a myristoyl-[acp] + malonyl-CoA <-> CoA + CO(2) + a 3-oxo-palmitoyl-[acp]  (intracellular)
   Genes: MetaCyc_GHXU_1362_MONOMER or MetaCyc_GHXU_1489_MONOMER or MetaCyc_GHXU_1493_MONOMER

300. MNXR37885_i, EC 2.3.1.41
   CO(2) + a 3-oxo-palmitoyl-[acp] + holo-[acyl-carrier protein] <-> a myristoyl-[acp] + a malonyl-[acp]  (intracellular)

301. MNXR23953_i, EC 1.3.1.9
   H(+) + NADH(2-) + a trans tetradec-2-enoyl-[acp] <-> a myristoyl-[acp] + NAD(+)  (intracellular)

302. MNXR23952_i, EC 1.3.1.9
   H(+) + NADH(2-) + a trans dodec-2-enoyl-[acp] <-> a dodecanoyl-[acp] + NAD(+)  (intracellular)

303. MNXR63796_i, EC 2.3.1.41
   H(+) + a dodecanoyl-[acp] + malonyl-CoA <-> CoA + CO(2) + a 3-oxo-myristoyl-[acp]  (intracellular)
   Genes: MetaCyc_GHXU_1362_MONOMER or MetaCyc_GHXU_1489_MONOMER or MetaCyc_GHXU_1493_MONOMER

304. MNXR61836_i, EC 2.3.1.37
   H(+) + glycine + succinyl-CoA <-> CoA + CO(2) + 5-aminolevulinate  (intracellular)
   Genes: MetaCyc_GHXU_1012_MONOMER

305. R03758, EC 1.1.1.103
   2 H(+) + L-2-amino-3-oxobutanoate <-> ammonioacetone + CO(2)  (intracellular)
   KEGG R03758

306. MNXR63792_i, EC 2.3.1.41
   H(+) + a butyryl-[acp] + malonyl-CoA <-> CoA + CO(2) + a 3-oxo-hexanoyl-[acp]  (intracellular)
   Genes: MetaCyc_GHXU_1362_MONOMER or MetaCyc_GHXU_1489_MONOMER or MetaCyc_GHXU_1493_MONOMER

307. MNXR37880_i, EC 2.3.1.41
   CO(2) + a 3-oxo-hexanoyl-[acp] + holo-[acyl-carrier protein] <-> a butyryl-[acp] + a malonyl-[acp]  (intracellular)
   Genes: MetaCyc_GHXU_1493_MONOMER

308. MNXR23948_i, EC 1.3.1.9
   H(+) + NADH(2-) + a crotonyl-[acp] <-> a butyryl-[acp] + NAD(+)  (intracellular)

309. MNXR23951_i, EC 1.3.1.9
   H(+) + NADH(2-) + a trans-Δ2-decenoyl-[acp] <-> a decanoyl-[acp] + NAD(+)  (intracellular)

310. MNXR23950_i, EC 1.3.1.9
   H(+) + NADH(2-) + a trans oct-2-enoyl-[acp] <-> an octanoyl-[acp] + NAD(+)  (intracellular)

311. MNXR23949_i, EC 1.3.1.9
   H(+) + NADH(2-) + a trans hex-2-enoyl-[acp] <-> a hexanoyl-[acp] + NAD(+)  (intracellular)

312. MNXR63793_i, EC 2.3.1.41
   H(+) + a hexanoyl-[acp] + malonyl-CoA <-> CoA + CO(2) + a 3-oxo-octanoyl-[acp]  (intracellular)
   Genes: MetaCyc_GHXU_1362_MONOMER or MetaCyc_GHXU_1489_MONOMER or MetaCyc_GHXU_1493_MONOMER

313. MNXR64033_i, EC 2.3.1.41
   a cis-delta7-C26:1-[acp] + a malonyl-[acp] <-> a cis-delta9-3-oxo-C28:1-[acp] + CO(2) + holo-[acyl-carrier protein]  (intracellular)
   Genes: MetaCyc_GHXU_1493_MONOMER

314. MNXR64084_i, EC 2.3.1.41
   a cis-delta15-C34:1-[acp] + a malonyl-[acp] <-> a cis-delta17-3-oxo-C36:1-[acp] + CO(2) + holo-[acyl-carrier protein]  (intracellular)
   Genes: MetaCyc_GHXU_1493_MONOMER

315. MNXR64086_i, EC 1.1.1.100
   H(+) + a cis-delta17-3-oxo-C36:1-[acp] + NADPH <-> a cis-delta17-3-hydroxyC36:1-[acp] + NADP(+)  (intracellular)

316. MNXR64091_i, EC 1.1.1.100
   H(+) + a cis,cis-delta19,31-3-oxo-C50:2-[acp] + NADPH <-> a cis,cis-delta19,31-3-hydroxyC50:2-[acp] + NADP(+)  (intracellular)
   Genes: MetaCyc_GHXU_1491_MONOMER

317. MNXR64085_i, EC 1.1.1.100
   H(+) + a cis,cis-delta11,29-3-oxo-C48:2-[acp] + NADPH <-> a cis,cis-delta11,29-3-hydroxy C48:2-[acp] + NADP(+)  (intracellular)
   Genes: MetaCyc_GHXU_1491_MONOMER

318. MNXR64074_i, EC 1.1.1.100
   H(+) + a cis,cis-delta21,39-3-oxo-C58:2-[acp] + NADPH <-> a cis,cis-delta21,39-3-hydroxyC58:2-[acp] + NADP(+)  (intracellular)
   Genes: MetaCyc_GHXU_1491_MONOMER

319. MNXR64040_i, EC 1.1.1.100
   H(+) + a cis,cis-delta7,19-3-oxo-C38:2-[acp] + NADPH <-> a cis,cis-delta7,19-3-hydroxyC38:2-[acp] + NADP(+)  (intracellular)
   Genes: MetaCyc_GHXU_1491_MONOMER

320. MNXR21510_i, EC 1.1.1.100
   H(+) + a 3-oxo-pimelyl-[acp] methyl ester + NADPH <-> a 3R-hydroxypimelyl-[acp] methyl ester + NADP(+)  (intracellular)
   Genes: MetaCyc_GHXU_1491_MONOMER